OcolligataOC4 (maureencarey/paradigm): Pentose phosphate pathway
Organism: an organism or community that the file does not name
10 reactions and 7 genes.
The model file names no subsystems; reactions are grouped by the subsystem or pathway that their identifiers have in BiGG, VMH, KEGG or MetaCyc, so a group may be only a fragment of its pathway.

1. Ribose-5-phosphate isomerase, EC 5.3.1.6
   Alpha-D-Ribose 5-phosphate → D-Ribulose 5-phosphate  (cytosol)
   Genes: M896_050090-t26_1-p1
   MetaNetX MNXR104084

2. Ribulose 5-phosphate 3-epimerase, EC 5.1.3.1
   D-Ribulose 5-phosphate → D-Xylulose 5-phosphate  (cytosol)
   Genes: M896_070070-t26_1-p1
   Rhea 13679, 13677; KEGG R01529; MetaNetX MNXR104083

3. Transketolase, EC 2.2.1.1
   Alpha-D-Ribose 5-phosphate + D-Xylulose 5-phosphate → Glyceraldehyde 3-phosphate + Sedoheptulose 7-phosphate  (cytosol)
   Genes: M896_041630-t26_1-p1 or M896_060090-t26_1-p1
   MetaNetX MNXR104868

4. Phosphofructokinase (s7p), EC 2.7.1.11
   ATP + Sedoheptulose 7-phosphate → ADP + H+ + Sedoheptulose 1,7-bisphosphate  (cytosol)
   Genes: (M896_031050-t26_1-p1 and M896_031050-t26_1-p1) or M896_031050-t26_1-p1
   Rhea 31444, 31446; KEGG R01843; MetaNetX MNXR102510

5. Transketolase, EC 2.2.1.1
   D-Erythrose 4-phosphate + D-Xylulose 5-phosphate → D-Fructose 6-phosphate + Glyceraldehyde 3-phosphate  (cytosol)
   Genes: M896_041630-t26_1-p1 or M896_060090-t26_1-p1
   Rhea 27628, 27627; KEGG R01830; MetaNetX MNXR104869

6. Ribulose 5-Phosphate 3-Epimerase
   2 D-Ribulose 5-phosphate → 2 D-Xylulose 5-phosphate  (cytosol)

7. Glucose-6-phosphate-1-dehydrogenase (g6p-A), EC 1.1.1.49
   Alpha-D-glucose 6 phosphate + NADP+ → 6-phospho-D-glucono-1,5-lactone + H+ + NADPH  (cytosol)
   Genes: M896_091760-t26_1-p1
   MetaNetX MNXR99901

8. Glucose 6-phosphate dehydrogenase, EC 1.1.1.49, 1.1.1.363
   D-Glucose 6-phosphate + NADP+ → 6-phospho-D-glucono-1,5-lactone + H+ + NADPH  (cytosol)
   Genes: M896_091760-t26_1-p1
   Rhea 15842, 15841; KEGG R00835; MetaNetX MNXR99907

9. Phosphogluconate dehydrogenase, EC 1.1.1.44, 1.1.1.351
   6-Phospho-D-gluconate + NADP+ → CO2 + NADPH + D-Ribulose 5-phosphate  (cytosol)
   Genes: M896_011670-t26_1-p1
   Rhea 10119, 10116; KEGG R01528; MetaNetX MNXR100389

10. Beta-D-Glucose-6-phosphate NADP+ 1-oxoreductase, EC 1.1.1.49, 1.1.1.363
   Beta D glucose 6 phosphate + NADP+ → 6-phospho-D-glucono-1,5-lactone + H+ + NADPH  (cytosol)
   Genes: M896_091760-t26_1-p1
   KEGG R02736; MetaNetX MNXR99903